Cardiolipin Biosynthesis CL(a-13:0/a-13:0/a-15:0/a-25:0) (SMP0043685, PW044589)

Organism: Homo sapiens
Category: Disease

Description
Cardiolipin (CL) is an important component of the inner mitochondrial membrane where it constitutes about 20% of the total lipid composition. It is essential for the optimal function of numerous enzymes that are involved in mitochondrial energy metabolism. (Wikipedia) Cardiolipin biosynthesis occurs mainly in the mitochondria, but there also exists an alternative synthesis route for CDP-diacylglycerol that takes place in the endoplasmic reticulum. This second route may supplement this pathway. All membrane-localized enzymes are coloured dark green in the image. First, dihydroxyacetone phosphate (or glycerone phosphate) from glycolysis is used by the cytosolic enzyme glycerol-3-phosphate dehydrogenase [NAD(+)] to synthesize sn-glycerol 3-phosphate. Second, the mitochondrial outer membrane enzyme glycerol-3-phosphate acyltransferase esterifies an acyl-group to the sn-1 position of sn-glycerol 3-phosphate to form 1-acyl-sn-glycerol 3-phosphate (lysophosphatidic acid or LPA). Third, the enzyme 1-acyl-sn-glycerol-3-phosphate acyltransferase converts LPA into phosphatidic acid (PA or 1,2-diacyl-sn-glycerol 3-phosphate) by esterifying an acyl-group to the sn-2 position of the glycerol backbone. PA is then transferred to the inner mitochondrial membrane to continue cardiolipin synthesis. Fourth, magnesium-dependent phosphatidate cytidylyltransferase catalyzes the conversion of PA into CDP-diacylglycerol. Fifth, CDP-diacylglycerol--glycerol-3-phosphate 3-phosphatidyltransferase synthesizes phosphatidylglycerophosphate (PGP). Sixth, phosphatidylglycerophosphatase and protein-tyrosine phosphatase dephosphorylates PGP to form phosphatidylglycerol (PG). Last, cardiolipin synthase catalyzes the synthesis of cardiolipin by transferring a phosphatidyl group from a second CDP-diacylglycerol to PG. It requires a divalent metal cation cofactor. Newly synthesized cardiolipins undergo remodeling, a process carried out by the enzyme tafazzin. A mutated tafazzin gene disrupts this post-synthetic remodeling and causes Barth syndrome (BTHS), an X-linked human disease (PMID: 16973164). BTHS patients seem to lack acyl specificity and consequently, many potential cardiolipin species can exist (PMID: 16226238).

Reactions and transport
1. NADH + Dihydroxyacetone phosphate + Hydrogen Ion => NAD + Glycerol 3-phosphate; enzyme: Glycerol-3-phosphate dehydrogenase [NAD(+)], cytoplasmic (GPD1)
2. Anteisotridecanoyl-CoA + Glycerol 3-phosphate => Coenzyme A + LPA(a-13:0/0:0); enzyme: Glycerol-3-phosphate acyltransferase 1, mitochondrial (GPAM)
3. Anteisotridecanoyl-CoA + LPA(a-13:0/0:0) => Coenzyme A + PA(a-13:0/a-13:0); enzyme: 1-acyl-sn-glycerol-3-phosphate acyltransferase epsilon (AGPAT5)
4. Cytidine triphosphate + PA(a-13:0/a-13:0) => CDP-DG(a-13:0/a-13:0) + Pyrophosphate; enzyme: Phosphatidate cytidylyltransferase 2 (CDS2); EC 2.7.7.41
5. CDP-DG(a-13:0/a-13:0) + Glycerol 3-phosphate => Cytidine monophosphate + PGP(a-13:0/a-13:0); enzyme: CDP-diacylglycerol--glycerol-3-phosphate 3-phosphatidyltransferase, mitochondrial (PGS1); EC 2.7.8.5
6. Water + PGP(a-13:0/a-13:0) => Phosphate + PG(a-13:0/a-13:0); enzyme: Phosphatidylglycerophosphatase and protein-tyrosine phosphatase 1 (PTPMT1)
7. CDP-DG(a-15:0/a-25:0) + PG(a-13:0/a-13:0) => Cytidine monophosphate + CL(a-13:0/a-13:0/a-15:0/a-25:0); enzyme: Cardiolipin synthase (CRLS1)

Linked pathways
Glycolysis via Dihydroxyacetone phosphate

Proteins
Phosphatidate cytidylyltransferase 2 (CDS2, O95674); Cardiolipin synthase (CRLS1, Q9UJA2); CDP-diacylglycerol--glycerol-3-phosphate 3-phosphatidyltransferase, mitochondrial (PGS1, Q32NB8); Glycerol-3-phosphate acyltransferase 1, mitochondrial (GPAM, Q9HCL2); Glycerol-3-phosphate dehydrogenase [NAD(+)], cytoplasmic (GPD1, P21695); Phosphatidylglycerophosphatase and protein-tyrosine phosphatase 1 (PTPMT1, Q8WUK0); 1-acyl-sn-glycerol-3-phosphate acyltransferase epsilon (AGPAT5, Q9NUQ2)

Metabolites
Anteisotridecanoyl-CoA; CDP-DG(a-13:0/a-13:0); CDP-DG(a-15:0/a-25:0); CL(a-13:0/a-13:0/a-15:0/a-25:0); Coenzyme A; Cytidine monophosphate; Cytidine triphosphate; Dihydroxyacetone phosphate; Glycerol 3-phosphate; Hydrogen Ion; LPA(a-13:0/0:0); NAD; NADH; PA(a-13:0/a-13:0); PG(a-13:0/a-13:0); PGP(a-13:0/a-13:0); Phosphate; Pyrophosphate; Water

References
PMID 16678169, PMID 21173190, PMID 22409430, PMID 18238778, PMID 16460752, PMID 24549054, PMID 7772607, PMID 14702039, PMID 17974005